One subsystem of B_producta (DriesClose/Validation-PaRMMoSaHN), a genome-scale metabolic model of an organism or community that the file does not name: 20 reactions and 8 genes.

- H2O + H+ + Adenosine → NH3 + Inosine in the cytosol. Adenosine aminohydrolase (EC 3.5.4.4), encoded by OCPOBL_11065 or OCPOBL_15875. KEGG R01560; MetaNetX MNXR95432.
- Phosphate + Inosine ⇌ Ribose 1-phosphate + HYXN in the cytosol. inosine:phosphate alpha-D-ribosyltransferase (EC 2.4.2.1), encoded by OCPOBL_05455 or OCPOBL_14015 or OCPOBL_15865. KEGG R01863; MetaNetX MNXR103347.
- PRPP + HYXN → PPi + H+ + IMP in the cytosol. IMP:diphosphate phospho-D-ribosyltransferase (EC 2.4.2.8), encoded by OCPOBL_27605. KEGG R01132; MetaNetX MNXR100752.
- Phosphate + Deoxyinosine ⇌ HYXN + deoxyribose-1-phosphate in the cytosol. Deoxyinosine:orthophosphate ribosyltransferase (EC 2.4.2.1), encoded by OCPOBL_05455 or OCPOBL_14015 or OCPOBL_15865. KEGG R02748; MetaNetX MNXR103348.
- Phosphate + Deoxyguanosine ⇌ Guanine + deoxyribose-1-phosphate in the cytosol. Deoxyguanosine:orthophosphate ribosyltransferase (EC 2.4.2.1), encoded by OCPOBL_05455 or OCPOBL_14015 or OCPOBL_15865. KEGG R01969; MetaNetX MNXR103346.
- PRPP + Guanine → PPi + H+ + GMP in the cytosol. GMP:diphosphate 5-phospho-alpha-D-ribosyltransferase (EC 2.4.2.22), encoded by OCPOBL_10820 or OCPOBL_27605 or OCPOBL_27870. KEGG R01229; MetaNetX MNXR100409.
- Phosphate + Guanosine ⇌ Ribose 1-phosphate + Guanine in the cytosol. guanosine:phosphate alpha-D-ribosyltransferase (EC 2.4.2.1), encoded by OCPOBL_05455 or OCPOBL_14015 or OCPOBL_15865. KEGG R02147; MetaNetX MNXR103345.
- Phosphate + Adenosine ⇌ Adenine + Ribose 1-phosphate in the cytosol. Adenosine:phosphate alpha-D-ribosyltransferase (EC 2.4.2.1), encoded by OCPOBL_05455 or OCPOBL_14015 or OCPOBL_15865. KEGG R01561; MetaNetX MNXR103343.
- PRPP + Adenine → PPi + H+ + AMP in the cytosol. AMP:diphosphate phospho-D-ribosyltransferase (EC 2.4.2.8), encoded by OCPOBL_10820 or OCPOBL_27605. KEGG R00190; MetaNetX MNXR95482.
- Phosphate + Deoxyadenosine ⇌ Adenine + deoxyribose-1-phosphate in the cytosol. Deoxyadenosine:orthophosphate ribosyltransferase (EC 2.4.2.1), encoded by OCPOBL_05455 or OCPOBL_14015 or OCPOBL_15865. KEGG R02557; MetaNetX MNXR103344.
- Phosphate + Deoxyuridine ⇌ Uracil + deoxyribose-1-phosphate in the cytosol. deoxyuridine:orthophosphate 2-deoxy-D-ribosyltransferase (EC 2.4.2.1), encoded by OCPOBL_05455 or OCPOBL_14015 or OCPOBL_15865. KEGG R02484; MetaNetX MNXR97818.
- Phosphate + Nebularine ⇌ Ribose 1-phosphate + Purine in the cytosol. purine-nucleoside:phosphate ribosyltransferase (EC 2.4.2.1), encoded by OCPOBL_05455 or OCPOBL_14015 or OCPOBL_15865. KEGG R08368; MetaNetX MNXR103350.
- Phosphate + N-Ribosylnicotinamide → H+ + Ribose 1-phosphate + Nicotinamide in the cytosol. N-Ribosylnicotinamide:orthophosphate ribosyltransferase (EC 2.4.2.1), encoded by OCPOBL_05455 or OCPOBL_14015 or OCPOBL_15865. KEGG R02294; MetaNetX MNXR103048.
- Phosphate + Nicotinate D-ribonucleoside → H+ + Ribose 1-phosphate + Niacin in the cytosol. Nicotinate D-ribonucleoside:orthophosphate ribosyltransferase (EC 2.4.2.1), encoded by OCPOBL_05455 or OCPOBL_14015 or OCPOBL_15865. KEGG R02295; MetaNetX MNXR102011.
- Phosphate + Xanthosine → Ribose 1-phosphate + XAN in the cytosol. Xanthosine:orthophosphate ribosyltransferase (EC 2.4.2.1), encoded by OCPOBL_05455 or OCPOBL_14015 or OCPOBL_15865. KEGG R02297; MetaNetX MNXR103349.
- PRPP + XAN → PPi + H+ + XMP in the cytosol. XMP:pyrophosphate phosphoribosyltransferase (EC 2.4.2.22), encoded by OCPOBL_27605 or OCPOBL_27870. KEGG R02142; MetaNetX MNXR105243.
- H2O + H+ + Deoxyadenosine → NH3 + Deoxyinosine in the cytosol. Deoxyadenosine aminohydrolase (EC 3.5.4.4), encoded by OCPOBL_11065 or OCPOBL_15875. KEGG R02556; MetaNetX MNXR97076.
- PRPP + Mercaptopurine ⇌ PPi + 6-Thioinosine 5'-monophosphate in the cytosol. 6-thioinosine 5'-monophosphate:diphosphate phospho-D-ribosyltransferase (EC 2.4.2.8), encoded by OCPOBL_27605. KEGG R08237; MetaNetX MNXR95099.
- PRPP + 6-Methylmercaptopurine → PPi + 6-Methylthioinosine-5'-monophosphate in the cytosol. 6-methylthiopurine 5'-monophosphate ribonucleotide:diphosphate phospho-D-ribosyltransferase (EC 2.4.2.8), encoded by OCPOBL_27605. KEGG R08238; MetaNetX MNXR111796.
- PRPP + Thioguanine ⇌ PPi + 6-Thioguanosine monophosphate in the cytosol. 6-thioguanosine monophosphate:diphosphate phospho-D-ribosyltransferase (EC 2.4.2.8), encoded by OCPOBL_27605. KEGG R08245; MetaNetX MNXR104799.

Genes: OCPOBL_10820, OCPOBL_27605, OCPOBL_27870, OCPOBL_11065, OCPOBL_15875, OCPOBL_05455, OCPOBL_14015, OCPOBL_15865

Subsystem: adenine and adenosine salvage III